AGORA2 Helicobacter pylori UM007: Heme synthesis
Organism: Helicobacter pylori UM007
8 reactions and 8 genes.
Reactions are grouped by the subsystem they have in other AGORA2 strains.

1. Ferrochelatase, Cytosol (FCLTc)
   Fe2+ + Protoporphyrin => 2 H+ + Protoheme  (cytoplasm)
   Genes: H266_RS0106985

2. glutamate-1-semialdehyde aminotransferase (G1SAT), EC 5.4.3.8
   L-Glutamate 1-semialdehyde <=> 5-Amino-4-oxopentanoate  (cytoplasm)
   Genes: H266_RS0100670

3. Porphobilinogen Synthase (PPBNGS), EC 4.2.1.24
   2 5-Amino-4-oxopentanoate => 2 H2O + H+ + Porphobilinogen  (cytoplasm)
   Genes: H266_RS0104155

4. Hydroxymethylbilane Synthase (HMBS), EC 2.5.1.61, 4.3.1.8
   H2O + 4 Porphobilinogen => Hydroxymethylbilane + 4 Ammonium  (cytoplasm)
   Genes: H266_RS0100330

5. Uroporphyrinogen-Iii Synthase (UPP3S), EC 4.2.1.75
   Hydroxymethylbilane => H2O + Uroporphyrinogen III  (cytoplasm)
   Genes: WP_024115596.1 or H266_RS0102710

6. Uroporphyrinogen Decarboxylase (Uroporphyrinogen Iii) (UPPDC1), EC 4.1.1.37
   4 H+ + Uroporphyrinogen III => 4 CO2 + Coproporphyrinogen III  (cytoplasm)
   Genes: H266_RS0107970

7. Coproporphyrinogen Oxidase (O2 Required) (CPPPGO), EC 1.3.3.3
   Coproporphyrinogen III + 2 H+ + O2 => 2 CO2 + 2 H2O + Protoporphyrinogen IX  (cytoplasm)
   Genes: H266_RS0102720

8. uroporphyrinogen decarboxylase (uroporphyrinogen I) (UPPDC2b), EC 4.1.1.37
   UroporphyrinogenI + 4 H+ => 4 CO2 + Coproporphyrinogen I  (cytoplasm)
   Genes: H266_RS0107970

Genes: H266_RS0102720, H266_RS0106985, H266_RS0100670, H266_RS0100330, H266_RS0104155, WP_024115596.1, H266_RS0102710, H266_RS0107970